BiGGr 562_51573: Murein Recycling
Organism: Escherichia coli (genome 562.51573)
5 reactions and 5 genes.
The model file names no subsystems; reactions are grouped by the subsystem or pathway that their identifiers have in BiGG, VMH, KEGG or MetaCyc, so a group may be only a fragment of its pathway.

1. N-acetylglucosamine kinase (ACGAMK), EC 2.7.1.59
   N-acetyl-D-glucosamine + ATP(4-) -> N-acetyl-D-glucosamine 6-phosphate(2-) + ADP(3-) + hydron  (cytosol)
   Genes: JMAGHBGH_03703
   Rhea 17417

2. L-alanyl-gamma-glutamate epimerase (ALAGLUE), EC 5.1.1.20
   L-alanyl-D-glutamate(1-) <-> L-alanyl-L-glutamate(1-)  (cytosol)
   Genes: JMAGHBGH_04252
   Rhea 28394

3. L-alanyl-gamma-L-glutamate peptidase (LALGP), EC 3.4.13.18
   L-alanyl-L-glutamate(1-) + H2O -> L-alanine + L-glutamate(1-)  (cytosol)
   Genes: JMAGHBGH_04568
   Rhea 29335

4. 1,6-anhydrous-N-Acetylmuramate kinase (ANHMK)
   1,6-anhydro-N-acetyl-beta-muramate + ATP(4-) + H2O -> N-acetyl-beta-muramate 6-phosphate + ADP(3-) + hydron  (cytosol)
   Genes: JMAGHBGH_01860

5. D-alanine-D-alanine dipeptidase (ALAALAD), EC 3.4.13.22
   D-alanyl-D-alanine zwitterion + H2O -> 2 D-alanine  (cytosol)
   Genes: ddpX [b1488]
   Rhea 20661